Cardiolipin Biosynthesis CL(22:6(4Z,7Z,10Z,13Z,16Z,19Z)/14:0/22:6(4Z,7Z,10Z,13Z,16Z,19Z)/18:1(9Z)) (SMP0674086)

Organism: Rattus norvegicus
Category: Metabolite Pathway / Metabolic

Summary:
Cardiolipin (CL) is an important component of the inner mitochondrial membrane where it constitutes about 20% of the total lipid composition. It is essential for the optimal function of numerous enzymes that are involved in mitochondrial energy metabolism (Wikipedia). Cardiolipin biosynthesis occurs mainly in the mitochondria, but there also exists an alternative synthesis route for CDP-diacylglycerol that takes place in the endoplasmic reticulum. This second route may supplement this pathway. All membrane-localized enzymes are coloured dark green in the image. First, dihydroxyacetone phosphate (or glycerone phosphate) from glycolysis is used by the cytosolic enzyme glycerol-3-phosphate dehydrogenase [NAD(+)] to synthesize sn-glycerol 3-phosphate. Second, the mitochondrial outer membrane enzyme glycerol-3-phosphate acyltransferase esterifies an acyl-group to the sn-1 position of sn-glycerol 3-phosphate to form 1-acyl-sn-glycerol 3-phosphate (lysophosphatidic acid or LPA). Third, the enzyme 1-acyl-sn-glycerol-3-phosphate acyltransferase converts LPA into phosphatidic acid (PA or 1,2-diacyl-sn-glycerol 3-phosphate) by esterifying an acyl-group to the sn-2 position of the glycerol backbone. PA is then transferred to the inner mitochondrial membrane to continue cardiolipin synthesis. Fourth, magnesium-dependent phosphatidate cytidylyltransferase catalyzes the conversion of PA into CDP-diacylglycerol. Fifth, CDP-diacylglycerol--glycerol-3-phosphate 3-phosphatidyltransferase synthesizes phosphatidylglycerophosphate (PGP). Sixth, phosphatidylglycerophosphatase and protein-tyrosine phosphatase dephosphorylates PGP to form phosphatidylglycerol (PG). Last, cardiolipin synthase catalyzes the synthesis of cardiolipin by transferring a phosphatidyl group from a second CDP-diacylglycerol to PG. It requires a divalent metal cation cofactor.

References:
PMID 15057822, PMID 22673903, PMID 15489334, PMID 15632090